Glutamate metabolism in an organism or community that the file does not name
Subsystem of ModelinRefCondition_acglu (SystemsBioinformatics/cbmpy), a genome-scale metabolic model of an organism or community that the file does not name. It holds 6 reactions.
The model file names no subsystems; reactions are grouped by the subsystem or pathway that their identifiers have in BiGG, VMH, KEGG or MetaCyc, so a group may be only a fragment of its pathway.

1. Glutamate Decarboxylase, EC 4.1.1.15
   H+ + L-Glutamate → CO2 + 4-Aminobutanoate  (cytosol)

2. glutamate dehydrogenase (NADP), EC 1.4.1.13, 1.4.1.3, 1.4.1.4
   H2O + NADP+ + L-Glutamate ⇌ H+ + NADPH + 2-Oxoglutarate + Ammonium  (cytosol)

3. glutamate synthase (NADH2), EC 1.4.1.14
   H+ + NADH + 2-Oxoglutarate + L-Glutamine → NAD+ + 2 L-Glutamate  (cytosol)

4. glutamine synthetase, EC 6.3.1.2
   ATP + L-Glutamate + Ammonium → ADP + H+ + Phosphate + L-Glutamine  (cytosol)

5. glutaminase, EC 1.4.1.13, 1.4.7.1, 3.5.1.2
   H2O + L-Glutamine → L-Glutamate + Ammonium  (cytosol)

6. glutamyl-tRNA(Gln) amidotransferase, EC 6.3.5.7
   ATP + H2O + L-Glutamine + L-Glutamyl-tRNA(Gln) → ADP + H+ + Phosphate + L-Glutamate + L-Glutaminyl-tRNA(Gln)  (cytosol)